fatty acid biosynthesis initiation I in Ectocarpus
Subsystem of phaeogem Ectocarpus sp3 FEMALE, a genome-scale metabolic model of Ectocarpus. It holds 3 reactions and 16 genes.

- acetyl-CoA + a [carboxyl-carrier protein dimer]-N6-carboxybiotinyl-L-lysine => malonyl-CoA + a [biotin carboxyl-carrier-protein dimer]-N6-biotinyl-L-lysine in the cytosol. RXN0-5055, encoded by (Ecto_sp3_F_contig18280_5213_1) or (Ecto_sp3_F_contig18689_5390_1) or (Ecto_sp3_F_contig6809_14883_1) or (Ecto_sp3_F_contig37760_10385_1) or (Ecto_sp3_F_contig1804_5103_1) or (Ecto_sp3_F_contig3_8850_1) or (Ecto_sp3_F_contig703_15122_1) or (Ecto_sp3_F_contig592_13858_1) or (Ecto_sp3_F_contig3045_8950_1) or (Ecto_sp3_F_contig1804_5103_1 and Ecto_sp3_F_contig21825_6570_1) or (Ecto_sp3_F_contig21825_6570_1) or (Ecto_sp3_F_contig703_15122_1 and Ecto_sp3_F_contig37760_10385_1) or (Ecto_sp3_F_contig16739_4492_1 and Ecto_sp3_F_contig6809_14883_1 and Ecto_sp3_F_contig18689_5390_1) or (Ecto_sp3_F_contig18879_5453_1) or (Ecto_sp3_F_contig16739_4492_1 and Ecto_sp3_F_contig18689_5390_1).
- malonyl-CoA + a soluble [acyl-carrier protein] => coenzyme A + a malonyl-[acp] in the cytosol. malonyl-ACP:[acyl-carrier-protein] transferase, encoded by (Ecto_sp3_F_contig249_7500_1) or (Ecto_sp3_F_contig5475_13200_1).
- acetyl-CoA + a malonyl-[acp] + H+ => an acetoacetyl-[acp] + coenzyme A + CO2 in the cytosol. beta-ketoacyl-ACP synthase (2), encoded by Ecto_sp3_F_contig2926_8663_1 and Ecto_sp3_F_contig15448_3796_1.

Genes: Ecto_sp3_F_contig2926_8663_1, Ecto_sp3_F_contig15448_3796_1, Ecto_sp3_F_contig249_7500_1, Ecto_sp3_F_contig5475_13200_1, Ecto_sp3_F_contig18280_5213_1, Ecto_sp3_F_contig18689_5390_1, Ecto_sp3_F_contig6809_14883_1, Ecto_sp3_F_contig37760_10385_1, Ecto_sp3_F_contig1804_5103_1, Ecto_sp3_F_contig3_8850_1, Ecto_sp3_F_contig703_15122_1, Ecto_sp3_F_contig592_13858_1, Ecto_sp3_F_contig3045_8950_1, Ecto_sp3_F_contig21825_6570_1, Ecto_sp3_F_contig16739_4492_1, Ecto_sp3_F_contig18879_5453_1